Bisphenol degradation in Mycobacterium bovis (strain ATCC BAA-935 / AF2122/97)
Subsystem of Path2Models BMID000000140777, a genome-scale metabolic model of Mycobacterium bovis (strain ATCC BAA-935 / AF2122/97). It holds 8 reactions and 30 genes.
The model assigns no subsystems; reactions are grouped by the KEGG pathway of their KEGG reaction, so a group may be only a fragment of its pathway. Arrows are two-way because the pipeline did not curate directions.

1. R06883 (MNXR16964_i), EC 1.14.-.-
   H2O + 1,2-bis(4-hydroxyphenyl)propan-2-ol + NAD(+) <=> H(+) + NADH(2-) + bisphenol A + dioxygen  (intracellular)
   Genes: Mb0141 or Mb0334c or Mb0580c or Mb0583 or Mb0789c or Mb0801 or Mb1429c or Mb1694c or Mb1806 or Mb1813c or Mb1912c or Mb2289 or Mb2291c or Mb2299 or Mb3085 or Mb3547c or Mb3548c or Mb3710c

2. R06884 (MNXR16965_i), EC 1.14.13.-
   H2O + 2,2-bis(4-hydroxyphenyl)-1-propanol + NAD(+) <=> H(+) + NADH(2-) + bisphenol A + dioxygen  (intracellular)
   Genes: Mb0916

3. R06888 (MNXR16969_i), EC 1.14.-.-
   H2O + 2,3-Bis(4-hydroxyphenyl)-1,2-propanediol + NAD(+) <=> H(+) + NADH(2-) + 2,2-bis(4-hydroxyphenyl)-1-propanol + dioxygen  (intracellular)
   Genes: Mb0141 or Mb0334c or Mb0580c or Mb0583 or Mb0789c or Mb0801 or Mb1429c or Mb1694c or Mb1806 or Mb1813c or Mb1912c or Mb2289 or Mb2291c or Mb2299 or Mb3085 or Mb3547c or Mb3548c or Mb3710c

4. R06886 (MNXR16967_i), EC 1.3.-.-
   dioxygen + 4,4'-dihydroxy-alpha-methylstilbene <=> 4'-hydroxyacetophenone + 4-hydroxybenzaldehyde  (intracellular)
   Genes: Mb1844

5. R06890 (MNXR16971_i), EC 1.14.13.-
   H2O + NADP(+) + 4-(1-hydroxyethyl)phenol <=> H(+) + dioxygen + NADPH + 4-ethylphenol  (intracellular)
   Genes: Mb0916

6. R09102 (MNXR18597_i), EC 1.14.-.-
   Bis(4-hydroxyphenyl)methane <=> Bis(4-hydroxyphenyl)methanol  (intracellular)
   Genes: Mb0141 or Mb0334c or Mb0580c or Mb0583 or Mb0789c or Mb0801 or Mb1429c or Mb1694c or Mb1806 or Mb1813c or Mb1912c or Mb2289 or Mb2291c or Mb2299 or Mb3085 or Mb3547c or Mb3548c or Mb3710c

7. R09104 (MNXR18599_i), EC 1.14.-.-
   4,4'-Dihydroxybenzophenone <=> 4-Hydroxyphenyl-4-hydroxybenzoate  (intracellular)
   Genes: Mb0141 or Mb0334c or Mb0580c or Mb0583 or Mb0789c or Mb0801 or Mb1429c or Mb1694c or Mb1806 or Mb1813c or Mb1912c or Mb2289 or Mb2291c or Mb2299 or Mb3085 or Mb3547c or Mb3548c or Mb3710c

8. R09105 (MNXR18600_i), EC 3.1.1.-
   H(+) + 4-hydroxybenzoate + hydroquinone <=> 4-Hydroxyphenyl-4-hydroxybenzoate + H2O  (intracellular)
   Genes: Mb0223c or Mb0226 or Mb1134 or Mb1135 or Mb1788 or Mb2406 or Mb2994c or Mb3111 or Mb3482 or Mb3751